Glutathione metabolism in Homo sapiens
Subsystem of ecModel (SysBioChalmers/EnzymeConstrained_humanModels), a genome-scale metabolic model of Homo sapiens. It holds 61 reactions and 23 genes.

1. (arm) (arm_HMR_4120)
   2 GSH + H2O2 => pmet_HMR_4120  (extracellular)
   Genes: GPX7 or PRDX1 or PRDX6 or PRDX5 or GPX8 or PRDX3 or GPX4 or PRDX2 or GPX1

2. (No1) (HMR_4120No1)
   4.1459e-07 prot_Q96SL4 + pmet_HMR_4120 => GSSG + 2 H2O  (extracellular)
   Genes: GPX7

3. (No2) (HMR_4120No2)
   2.9026e-07 prot_Q06830 + pmet_HMR_4120 => GSSG + 2 H2O  (extracellular)
   Genes: PRDX1

4. (No3) (HMR_4120No3)
   2.9026e-07 prot_P30041 + pmet_HMR_4120 => GSSG + 2 H2O  (extracellular)
   Genes: PRDX6

5. (No4) (HMR_4120No4)
   2.9026e-07 prot_P30044 + pmet_HMR_4120 => GSSG + 2 H2O  (extracellular)
   Genes: PRDX5

6. (No5) (HMR_4120No5)
   4.1459e-07 prot_Q8TED1 + pmet_HMR_4120 => GSSG + 2 H2O  (extracellular)
   Genes: GPX8

7. (No6) (HMR_4120No6)
   2.9026e-07 prot_P30048 + pmet_HMR_4120 => GSSG + 2 H2O  (extracellular)
   Genes: PRDX3

8. (No7) (HMR_4120No7)
   3.0525e-06 prot_P36969 + pmet_HMR_4120 => GSSG + 2 H2O  (extracellular)
   Genes: GPX4

9. (No8) (HMR_4120No8)
   2.9026e-07 prot_P32119 + pmet_HMR_4120 => GSSG + 2 H2O  (extracellular)
   Genes: PRDX2

10. (No9) (HMR_4120No9)
   4.1459e-07 prot_P07203 + pmet_HMR_4120 => GSSG + 2 H2O  (extracellular)
   Genes: GPX1

11. (arm) (arm_HMR_4176)
   GSH + H2O => pmet_HMR_4176  (extracellular)
   Genes: GGT1 or GGT7 or GGTLC3

12. (No1) (HMR_4176No1)
   2.4155e-07 prot_P19440 + pmet_HMR_4176 => cys-gly + glutamate  (extracellular)
   Genes: GGT1

13. (arm) (arm_HMR_4329)
   cys-gly + H2O => pmet_HMR_4329  (extracellular)
   Genes: LAP3 or NPEPPS

14. (No1) (HMR_4329No1)
   2.3481e-06 prot_P28838 + pmet_HMR_4329 => cysteine + glycine  (extracellular)
   Genes: LAP3

15. (No2) (HMR_4329No2)
   1.9701e-06 prot_P55786 + pmet_HMR_4329 => cysteine + glycine  (extracellular)
   Genes: NPEPPS

16. (No2) (HMR_4176No2)
   2.4155e-07 prot_Q9UJ14 + pmet_HMR_4176 => cys-gly + glutamate  (extracellular)
   Genes: GGT7

17. (No3) (HMR_4176No3)
   2.4155e-07 prot_B5MD39 + pmet_HMR_4176 => cys-gly + glutamate  (extracellular)
   Genes: GGTLC3

18. (No1) (HMR_3868No1)
   GSSG [cytosol] + H+ [cytosol] + NADH [cytosol] + 1.3228e-06 prot_P00390 [extracellular] => 2 GSH [cytosol] + NAD+ [cytosol]
   Genes: GSR

19. (arm) (arm_HMR_4116)
   2 GSH + H2O2 => pmet_HMR_4116  (cytosol)
   Genes: GPX7 or PRDX1 or PRDX6 or PRDX5 or GPX8 or PRDX3 or GPX4 or PRDX2 or GPX1

20. (No1) (HMR_4116No1)
   pmet_HMR_4116 [cytosol] + 4.1459e-07 prot_Q96SL4 [extracellular] => GSSG [cytosol] + 2 H2O [cytosol]
   Genes: GPX7

21. (No2) (HMR_4116No2)
   pmet_HMR_4116 [cytosol] + 2.9026e-07 prot_Q06830 [extracellular] => GSSG [cytosol] + 2 H2O [cytosol]
   Genes: PRDX1

22. (No3) (HMR_4116No3)
   2.9026e-07 prot_P30041 [extracellular] + pmet_HMR_4116 [cytosol] => GSSG [cytosol] + 2 H2O [cytosol]
   Genes: PRDX6

23. (No4) (HMR_4116No4)
   pmet_HMR_4116 [cytosol] + 2.9026e-07 prot_P30044 [extracellular] => GSSG [cytosol] + 2 H2O [cytosol]
   Genes: PRDX5

24. (No5) (HMR_4116No5)
   pmet_HMR_4116 [cytosol] + 4.1459e-07 prot_Q8TED1 [extracellular] => GSSG [cytosol] + 2 H2O [cytosol]
   Genes: GPX8

25. (No6) (HMR_4116No6)
   pmet_HMR_4116 [cytosol] + 2.9026e-07 prot_P30048 [extracellular] => GSSG [cytosol] + 2 H2O [cytosol]
   Genes: PRDX3

26. (No7) (HMR_4116No7)
   pmet_HMR_4116 [cytosol] + 3.0525e-06 prot_P36969 [extracellular] => GSSG [cytosol] + 2 H2O [cytosol]
   Genes: GPX4

27. (No8) (HMR_4116No8)
   pmet_HMR_4116 [cytosol] + 2.9026e-07 prot_P32119 [extracellular] => GSSG [cytosol] + 2 H2O [cytosol]
   Genes: PRDX2

28. (No9) (HMR_4116No9)
   pmet_HMR_4116 [cytosol] + 4.1459e-07 prot_P07203 [extracellular] => GSSG [cytosol] + 2 H2O [cytosol]
   Genes: GPX1

29. (arm) (arm_HMR_4175)
   GSH + H2O => pmet_HMR_4175  (cytosol)
   Genes: GGT1 or GGT7 or GGTLC3

30. (No1) (HMR_4175No1)
   pmet_HMR_4175 [cytosol] + 2.4155e-07 prot_P19440 [extracellular] => cys-gly [cytosol] + glutamate [cytosol]
   Genes: GGT1

31. (arm) (arm_HMR_4328)
   cys-gly + H2O => pmet_HMR_4328  (cytosol)
   Genes: LAP3 or NPEPPS

32. (No1) (HMR_4328No1)
   pmet_HMR_4328 [cytosol] + 2.3481e-06 prot_P28838 [extracellular] => cysteine [cytosol] + glycine [cytosol]
   Genes: LAP3

33. (No1) (HMR_4324No1)
   ATP [cytosol] + cysteine [cytosol] + glutamate [cytosol] + 3.3875e-05 prot_P48506 [extracellular] + 3.3875e-05 prot_P48507 [extracellular] => ADP [cytosol] + gamma-glutamyl-cysteine [cytosol] + H+ [cytosol] + Pi [cytosol]
   Genes: GCLC and GCLM

34. (No1) (HMR_4326No1)
   ATP [cytosol] + gamma-glutamyl-cysteine [cytosol] + glycine [cytosol] + 1.7715e-05 prot_P48637 [extracellular] => ADP [cytosol] + GSH [cytosol] + H+ [cytosol] + Pi [cytosol]
   Genes: GSS

35. (arm) (arm_HMR_8769)
   alanine + GSH => pmet_HMR_8769  (cytosol)
   Genes: GGT1 or GGT7

36. (No1) (HMR_8769No1)
   2.4155e-07 prot_P19440 [extracellular] + pmet_HMR_8769 [cytosol] => (5-L-glutamyl)-L-amino acid [extracellular] + cys-gly [extracellular]
   Genes: GGT1

37. (arm) (arm_HMR_8770)
   (5-L-glutamyl)-L-amino acid => pmet_HMR_8770  (extracellular)
   Genes: GGCT or GGACT

38. (No1) (HMR_8770No1)
   1.5179e-05 prot_O75223 [extracellular] + pmet_HMR_8770 [extracellular] => 5-oxoproline [cytosol] + alanine [cytosol]
   Genes: GGCT

39. (No1) (HMR_3889No1)
   5-oxoproline [cytosol] + ATP [cytosol] + 2 H2O [cytosol] + 0.0023742 prot_O14841 [extracellular] => ADP [cytosol] + glutamate [cytosol] + H+ [cytosol] + Pi [cytosol]
   Genes: OPLAH

40. (No2) (HMR_8770No2)
   1.5179e-05 prot_Q9BVM4 [extracellular] + pmet_HMR_8770 [extracellular] => 5-oxoproline [cytosol] + alanine [cytosol]
   Genes: GGACT

41. (No2) (HMR_8769No2)
   2.4155e-07 prot_Q9UJ14 [extracellular] + pmet_HMR_8769 [cytosol] => (5-L-glutamyl)-L-amino acid [extracellular] + cys-gly [extracellular]
   Genes: GGT7

42. (arm) (arm_HMR_4708)
   gamma-glutamyl-cysteine => pmet_HMR_4708  (cytosol)
   Genes: GGCT or GGACT

43. (No1) (HMR_4708No1)
   pmet_HMR_4708 [cytosol] + 1.5179e-05 prot_O75223 [extracellular] => 5-oxoproline [cytosol] + cysteine [cytosol]
   Genes: GGCT

44. (No2) (HMR_4708No2)
   pmet_HMR_4708 [cytosol] + 1.5179e-05 prot_Q9BVM4 [extracellular] => 5-oxoproline [cytosol] + cysteine [cytosol]
   Genes: GGACT

45. (No2) (HMR_4328No2)
   pmet_HMR_4328 [cytosol] + 1.9701e-06 prot_P55786 [extracellular] => cysteine [cytosol] + glycine [cytosol]
   Genes: NPEPPS

46. (No2) (HMR_4175No2)
   pmet_HMR_4175 [cytosol] + 2.4155e-07 prot_Q9UJ14 [extracellular] => cys-gly [cytosol] + glutamate [cytosol]
   Genes: GGT7

47. (No3) (HMR_4175No3)
   pmet_HMR_4175 [cytosol] + 2.4155e-07 prot_B5MD39 [extracellular] => cys-gly [cytosol] + glutamate [cytosol]
   Genes: GGTLC3

48. (No1) (HMR_3869No1)
   GSSG [mitochondria] + H+ [mitochondria] + NADH [mitochondria] + 1.3228e-06 prot_P00390 [extracellular] => 2 GSH [mitochondria] + NAD+ [mitochondria]
   Genes: GSR

49. (arm) (arm_HMR_4121)
   2 GSH + H2O2 => pmet_HMR_4121  (mitochondria)
   Genes: GPX7 or PRDX1 or PRDX6 or PRDX5 or GPX8 or PRDX3 or GPX4 or PRDX2 or GPX1

50. (No1) (HMR_4121No1)
   4.1459e-07 prot_Q96SL4 [extracellular] + pmet_HMR_4121 [mitochondria] => GSSG [mitochondria] + 2 H2O [mitochondria]
   Genes: GPX7

51. (No2) (HMR_4121No2)
   2.9026e-07 prot_Q06830 [extracellular] + pmet_HMR_4121 [mitochondria] => GSSG [mitochondria] + 2 H2O [mitochondria]
   Genes: PRDX1

52. (No3) (HMR_4121No3)
   2.9026e-07 prot_P30041 [extracellular] + pmet_HMR_4121 [mitochondria] => GSSG [mitochondria] + 2 H2O [mitochondria]
   Genes: PRDX6

53. (No4) (HMR_4121No4)
   2.9026e-07 prot_P30044 [extracellular] + pmet_HMR_4121 [mitochondria] => GSSG [mitochondria] + 2 H2O [mitochondria]
   Genes: PRDX5

54. (No5) (HMR_4121No5)
   4.1459e-07 prot_Q8TED1 [extracellular] + pmet_HMR_4121 [mitochondria] => GSSG [mitochondria] + 2 H2O [mitochondria]
   Genes: GPX8

55. (No6) (HMR_4121No6)
   2.9026e-07 prot_P30048 [extracellular] + pmet_HMR_4121 [mitochondria] => GSSG [mitochondria] + 2 H2O [mitochondria]
   Genes: PRDX3

56. (No7) (HMR_4121No7)
   3.0525e-06 prot_P36969 [extracellular] + pmet_HMR_4121 [mitochondria] => GSSG [mitochondria] + 2 H2O [mitochondria]
   Genes: GPX4

57. (No8) (HMR_4121No8)
   2.9026e-07 prot_P32119 [extracellular] + pmet_HMR_4121 [mitochondria] => GSSG [mitochondria] + 2 H2O [mitochondria]
   Genes: PRDX2

58. (No9) (HMR_4121No9)
   4.1459e-07 prot_P07203 [extracellular] + pmet_HMR_4121 [mitochondria] => GSSG [mitochondria] + 2 H2O [mitochondria]
   Genes: GPX1

59. (No1) (HMR_3933No1)
   formylglutathione [cytosol] + H+ [cytosol] + NADH [cytosol] + 5.4466e-07 prot_P11766 [extracellular] => hydroxymethylglutathione [cytosol] + NAD+ [cytosol]
   Genes: ADH5

60. (reversible) (No1) (HMR_3933_REVNo1)
   hydroxymethylglutathione [cytosol] + NAD+ [cytosol] + 1.5288e-07 prot_P11766 [extracellular] => formylglutathione [cytosol] + H+ [cytosol] + NADH [cytosol]
   Genes: ADH5

61. (No1) (HMR_3937No1)
   formylglutathione [cytosol] + H2O [cytosol] + 4.9374e-08 prot_P10768 [extracellular] => formate [cytosol] + GSH [cytosol] + H+ [cytosol]
   Genes: ESD